AGORA2 Helicobacter pylori HLJHP253: Citric acid cycle
Organism: Helicobacter pylori HLJHP253
15 reactions and 17 genes.
Reactions are grouped by the subsystem they have in other AGORA2 strains.

1. aconitase (half-reaction A, Citrate hydro-lyase) (ACONTa), EC 4.2.1.3
   Citrate <=> cis-Aconitate + H2O  (cytoplasm)
   Genes: B444_RS0101805
   MetaNetX MNXR443

2. aconitase (half-reaction B, Isocitrate hydro-lyase) (ACONTb), EC 4.2.1.3
   cis-Aconitate + H2O <=> Isocitrate  (cytoplasm)
   Genes: B444_RS0101805
   MetaNetX MNXR30609

3. Isocitrate Dehydrogenase (NADP) (ICDHy), EC 1.1.1.42
   Isocitrate + NADP+ => 2-Oxoglutarate + CO2 + NADPH  (cytoplasm)
   Genes: 1214223.3.1598_7.peg

4. 2-oxoglutarate synthase (rev) (OOR2r), EC 1.2.7.3
   CO2 + Reduced ferredoxin + Succinyl-CoA <=> 2-Oxoglutarate + CoA + Oxidized ferredoxin + H+  (cytoplasm)
   Genes: 1214223.3.394_17.peg or 1214223.3.395_15.peg or 1214223.3.396_14.peg or 1214223.3.397_16.peg
   MetaNetX MNXR84838

5. Oxaloacetate synthase, reversible (OAASr), EC 2.3.3.1, 2.3.3.3, 4.1.3.7
   Citrate + CoA + H+ <=> Acetyl-CoA + H2O + Oxaloacetate  (cytoplasm)
   Genes: 1214223.3.1600.peg
   MetaNetX MNXR1298

6. (S)-Malate:FAD oxidoreductase (MALFADO), EC 1.1.5.4
   FAD + L-malate <=> FADH2 + Oxaloacetate  (cytoplasm)
   Genes: B444_RS0105310 or WP_017284183.1
   MetaNetX MNXR82305

7. ITP oxaloacetate carboxy lyase adding ITP phosphoenolpyruvate forming, irreversible (OAACLi)
   ITP(3-) + Oxaloacetate => CO2 + IDP(3-) + Phosphoenolpyruvate  (cytoplasm)
   Genes: B444_RS0101485

8. succinate dehyrdogenase (SUCD4), EC 1.3.99.1
   FADH2 + Ubiquinone-8 <=> FAD + Ubiquinol-8  (cytoplasm)
   Genes: B444_RS0104705 and B444_RS0104700
   MetaNetX MNXR84240

9. fumarate reductase (FRD2), EC 1.3.99.1
   Fumarate + Menaquinol 8 => Menaquinone 8 + Succinate  (cytoplasm)
   Genes: 1214223.3.793_25.peg or 1214223.3.794_22.peg
   MetaNetX MNXR26704

10. Malate dehydrogenase (menaquinone 8 as acceptor) (MDH3), EC 1.1.5.4
   L-malate + Menaquinone 8 => Menaquinol 8 + Oxaloacetate  (cytoplasm)
   Genes: 1214223.3.916_40.peg
   MetaNetX MNXR26688

11. succinate dehydrogenase (SUCD1), EC 1.3.5.2
   FAD + Succinate <=> FADH2 + Fumarate  (cytoplasm)
   Genes: (unknown gene and B444_RS0104700 and B444_RS0104705) or OW489_RS01430 [WP_000705998.1]
   MetaNetX MNXR82874

12. fumarate reductase (FRD3), EC 1.3.99.1
   2-Demethylmenaquinol 8 + Fumarate => 2-Demethylmenaquinone 8 + Succinate  (cytoplasm)
   Genes: 1214223.3.793_25.peg or 1214223.3.794_22.peg
   MetaNetX MNXR69006

13. fumarate reductase (FRD7), EC 1.3.99.1
   Fumarate + Ubiquinol-8 => Ubiquinone-8 + Succinate  (cytoplasm)

14. Fumarase (FUM), EC 4.2.1.2
   Fumarate + H2O <=> L-malate  (cytoplasm)
   Genes: 1214223.3.1556_36.peg
   Rhea 12463; KEGG R01082; MetaNetX MNXR99705

15. Malate dehydrogenase (ubiquinone 8 as acceptor) (MDH2), EC 1.1.5.4
   L-malate + Ubiquinone-8 => Oxaloacetate + Ubiquinol-8  (cytoplasm)
   Genes: 1214223.3.916_40.peg
   MetaNetX MNXR69427

Genes: B444_RS0101805, 1214223.3.793_25.peg, 1214223.3.794_22.peg, 1214223.3.1556_36.peg, 1214223.3.1598_7.peg, B444_RS0105310, WP_017284183.1, 1214223.3.916_40.peg, B444_RS0101485, 1214223.3.1600.peg, 1214223.3.394_17.peg, 1214223.3.395_15.peg, 1214223.3.396_14.peg, 1214223.3.397_16.peg, B444_RS0104700, B444_RS0104705, OW489_RS01430